One subsystem of Path2Models BMID000000141044, a genome-scale metabolic model of Acetobacter pasteurianus (strain NBRC 3283 / LMG 1513 / CCTM 1153): 7 reactions and 6 genes.
The model assigns no subsystems; reactions are grouped by the KEGG pathway of their KEGG reaction, so a group may be only a fragment of its pathway. Arrows are two-way because the pipeline did not curate directions.

- H(+) + NADH(2-) + trans-3-Chloroallyl aldehyde ⇌ 3-chloroprop-2-en-1-ol + NAD(+) in the intracellular. trans-3-Chloro-2-propene-1-ol:NAD+ oxidoreductase (EC 1.1.1.1), encoded by APA01_00250 or APA01_08590 or APA01_12700.
- H(+) + NADH(2-) + cis-3-Chloroallyl aldehyde ⇌ cis-3-chloroprop-2-en-1-ol + NAD(+) in the intracellular. cis-3-chloro-2-propene-1-ol:NAD+ oxidoreductase (EC 1.1.1.1), encoded by APA01_00250 or APA01_08590 or APA01_12700.
- 2 H(+) + NADH(2-) + chloroacetate ⇌ chloroacetaldehyde + H2O + NAD(+) in the intracellular. Chloroacetaldehyde:NAD+ oxidoreductase (EC 1.2.1.-, 1.2.1.3), encoded by APA01_20430.
- 2 H(+) + chloroacetaldehyde + 2 ferrocytochrome c ⇌ 2 ferricytochrome c + 2-chloroethanol in the intracellular. 2-chloroethanol:cytochrome c oxidoreductase (EC 1.1.2.8), encoded by APA01_00870 or APA01_22100.
- 2 H(+) + 2 a reduced cytochrome cL + chloroacetaldehyde ⇌ 2-chloroethanol + 2 Cytochrome cL in the intracellular. 2-chloroethanol:cytochrome c oxidoreductase (EC 1.1.2.7), encoded by APA01_00870 or APA01_22100.
- H2O + trans-3-Chloroallyl aldehyde ⇌ 2 H(+) + 3-chloroacrylate in the intracellular. R05237 (EC 1.2.1.3), encoded by APA01_20430.
- H2O + cis-3-Chloroallyl aldehyde ⇌ 2 H(+) + cis-3-Chloroacrylic acid in the intracellular. R05238 (EC 1.2.1.3), encoded by APA01_20430.

Genes: APA01_00250, APA01_08590, APA01_12700, APA01_20430, APA01_00870, APA01_22100

Subsystem: Chloroalkane and chloroalkene degradation